cerevisiaeMod3 (notblank/Sacaromises-B-and-C): Fatty acid elongation
Organism: Saccharomyces cerevisiae S288C
6 reactions and 4 genes.
The model file names no subsystems; reactions are grouped by the subsystem or pathway that their identifiers have in BiGG, VMH, KEGG or MetaCyc, so a group may be only a fragment of its pathway.

reaction | equation | compartment | EC | gene rule | PMID
Fatty acyl CoA synthase  n C80CoA   lumped reaction | Acetyl-CoA + 9 H+ + 3 Malonyl CoA + 6 NADPH -> 3 CO2 + 3 CoA + 3 H2O + 6 NADP+ + Octanoyl-CoA (n-C8:0CoA) | cytosol | 2.3.1.86 | ACB1 and ACC1 and (FAS1 and FAS2) | -
Fatty acyl CoA synthase  n C100CoA | 3 H+ + Malonyl CoA + 2 NADPH + Octanoyl-CoA (n-C8:0CoA) -> CO2 + CoA + Decanoyl-CoA (n-C10:0CoA) + H2O + 2 NADP+ | cytosol | 2.3.1.86 | ACB1 and ACC1 and (FAS1 and FAS2) | -
Fatty acyl CoA synthase  n C120CoA | Decanoyl-CoA (n-C10:0CoA) + 3 H+ + Malonyl CoA + 2 NADPH -> CO2 + CoA + Dodecanoyl-CoA (n-C12:0CoA) + H2O + 2 NADP+ | cytosol | 2.3.1.86 | ACB1 and ACC1 and (FAS1 and FAS2) | -
Fatty acyl CoA synthase  n C140CoA | Dodecanoyl-CoA (n-C12:0CoA) + 3 H+ + Malonyl CoA + 2 NADPH -> CO2 + CoA + H2O + 2 NADP+ + Tetradecanoyl-CoA (n-C14:0CoA) | cytosol | 2.3.1.86 | ACB1 and ACC1 and (FAS1 and FAS2) | -
Fatty acyl CoA synthase  n C160CoA | 3 H+ + Malonyl CoA + 2 NADPH + Tetradecanoyl-CoA (n-C14:0CoA) -> CO2 + CoA + H2O + 2 NADP+ + Palmitoyl-CoA (n-C16:0CoA) | cytosol | 2.3.1.86 | ACB1 and ACC1 and (FAS1 and FAS2) | -
Fatty acyl CoA synthase  n C180CoA | 3 H+ + Malonyl CoA + 2 NADPH + Palmitoyl-CoA (n-C16:0CoA) -> CO2 + CoA + H2O + 2 NADP+ + Stearoyl-CoA (n-C18:0CoA) | cytosol | 2.3.1.86 | ACB1 and ACC1 and (FAS1 and FAS2) | -